Nitrogen metabolism in Firmicutes bacterium CAG:212 / [Clostridium] sp. 2789STDY5834871 (metagenomic species pangenome msp_0581)
Subsystem of Gut microbiome atlas model msp_0581, a genome-scale metabolic model of Firmicutes bacterium CAG:212 / [Clostridium] sp. 2789STDY5834871 (metagenomic species pangenome msp_0581). It holds 5 reactions.
The model file names no subsystems; reactions are grouped by the subsystem or pathway that their identifiers have in BiGG, VMH, KEGG or MetaCyc, so a group may be only a fragment of its pathway.

1. Ammonia:(acceptor) oxidoreductase (rxn00109), EC 1.7.1.10, 1.7.99.1
   NADH + 2 H+ + Hydroxylamine => H2O + NAD + NH3  (cytosol)

2. ATP:carbamate phosphotransferase (rxn01016), EC 2.7.2.2
   ADP + Carbamoylphosphate => ATP + H+ + Carbamate  (cytosol)

3. ethylnitronate:oxygen 2-oxidoreductase (nitrite-forming) (rxn14250), EC 1.13.12.16
   O2 + FMNH2 + Ethylnitronate => H2O + FMN + Acetaldehyde + Nitrite  (cytosol)

4. Ferrocytochrome-c:oxygen oxidoreductase (rxn00567), EC 1.7.2.1
   2 H+ + Nitrite + Cytochrome c2+ => H2O + Cytochrome c3+ + NO  (cytosol)

5. Ammonia:ferredoxin oxidoreductase (rxn05893), EC 1.7.7.1
   8 H+ + Nitrite + 6 Reducedferredoxin => 2 H2O + NH3 + 6 Oxidizedferredoxin  (cytosol)